One subsystem of 47671.4 (emmamglass/ProbioticsAndWomensHealth), a genome-scale metabolic model of Lautropia mirabilis: 25 reactions and 37 genes.
The model file names no subsystems; reactions are grouped by the subsystem or pathway that their identifiers have in BiGG, VMH, KEGG or MetaCyc, so a group may be only a fragment of its pathway.
Identifiers like lmir:NCTC12852_00606 are KEGG genes, often of other species, which seem to stand in for this genome's matching genes.

1. Itp:Oxaloacetate Carboxy-Lyase (Adding Itp; Phosphoenolpyruvate-Forming), EC 4.1.1.32
   Oxaloacetate + ITP -> CO2 + Phosphoenolpyruvate + IDP  (cytosol)
   Genes: lmir:NCTC12852_00606 or tbz:BK011_03200

2. Gtp:Oxaloacetate Carboxy-Lyase (Adding Gtp;Phosphoenolpyruvate-Forming), EC 4.1.1.32
   GTP + Oxaloacetate <-> GDP + CO2 + Phosphoenolpyruvate  (cytosol)
   Genes: lmir:NCTC12852_00606 or tbz:BK011_03200

3. ATP:pyruvate 2-O-phosphotransferase, EC 2.7.1.40
   ADP + Phosphoenolpyruvate + H+ <-> ATP + Pyruvate  (cytosol)
   Genes: lmir:NCTC12852_02359

4. pyruvate dehydrogenase E1 component alpha subunit, EC 1.2.4.1, 2.2.1.6, 4.1.1.1
   Pyruvate + TPP + H+ -> 2-Hydroxyethyl-ThPP + CO2  (cytosol)
   Genes: lmir:NCTC12852_01580 or lmir:NCTC12852_02133 or lmir:NCTC12852_02134

5. 2-(alpha-Hydroxyethyl)thiamine diphosphate:lipoamide, EC 1.2.4.1
   Lipoamide + 2-Hydroxyethyl-ThPP <-> TPP + S-Acetyldihydrolipoamide  (cytosol)
   Genes: lmir:NCTC12852_01580

6. DIHYDLIPACETRANS-RXN, EC 2.3.1.12
   Dihydrolipoamide + Acetyl-CoA <-> CoA + S-Acetyldihydrolipoamide  (cytosol)
   Genes: vmo:VMUT_1161 or lmir:NCTC12852_00039 or lmir:NCTC12852_01581

7. (S)-Lactate:NAD+ oxidoreductase, EC 1.1.1.27
   L-Lactate + NAD <-> NADH + Pyruvate + H+  (cytosol)
   Genes: lmir:NCTC12852_01953

8. 14-3-2-protein, EC 4.2.1.11
   2-Phospho-D-glycerate <-> H2O + Phosphoenolpyruvate  (cytosol)
   Genes: lmir:NCTC12852_01534

9. ALCOHOL-DEHYDROG-RXN, EC 1.1.1.1, 1.1.1.71
   Ethanol + NAD <-> Acetaldehyde + NADH + H+  (cytosol)
   Genes: reh:H16_B1699 or myv:G155_19095 or lmir:NCTC12852_01024

10. Ethanol:Cytochrome C Oxidoreductase, EC 1.1.2.8
   Pyrroloquinoline-quinone + Ethanol -> Acetaldehyde + PQQH2  (cytosol)
   Genes: rhz:RHPLAN_58260

11. Aldose 1-epimerase, EC 5.1.3.3
   D-Glucose <-> beta-D-Glucose  (cytosol)
   Genes: lmir:NCTC12852_02077

12. Glucokinase, EC 2.7.1.1, 2.7.1.2
   ATP + beta-D-Glucose <-> ADP + H+ + beta-D-Glucose 6-phosphate  (cytosol)
   Genes: lmir:NCTC12852_00589

13. Glucose-6-Phosphate Isomerase, EC 5.1.3.15, 5.3.1.9
   D-glucose-6-phosphate <-> beta-D-Glucose 6-phosphate  (cytosol)
   Genes: splb:SFPGR_17730 or xsa:SB85_13350 or lmir:NCTC12852_00804 or lmir:NCTC12852_01252

14. Glucose-6-Phosphate Isomerase, EC 5.3.1.9
   beta-D-Glucose 6-phosphate <-> D-fructose-6-phosphate  (cytosol)
   Genes: lmir:NCTC12852_01252

15. Phosphoglucomutase, EC 5.4.2.2, 5.4.2.5
   Glucose-1-phosphate <-> D-glucose-6-phosphate  (cytosol)
   Genes: lmir:NCTC12852_02533 or salx:SALLE_v1c03860 or lmir:NCTC12852_01769

16. ATP:alpha-D-glucose 6-phosphotransferase, EC 2.7.1.1, 2.7.1.2
   ATP + ALPHA-D-GLUCOSE <-> 6-O-phosphonato-alpha-D-glucopyranose + ADP + H+  (cytosol)
   Genes: lmir:NCTC12852_00589

17. RXN-6182, EC 5.3.1.9
   6-O-phosphonato-alpha-D-glucopyranose <-> 6-O-phosphonato-beta-D-fructofuranose  (cytosol)
   Genes: lmir:NCTC12852_01252

18. D-fructose 1,6-diphosphatase, EC 3.1.3.11
   1,6-di-O-phosphonato-beta-D-fructofuranose + H2O <-> Phosphate + 6-O-phosphonato-beta-D-fructofuranose  (cytosol)
   Genes: lmir:NCTC12852_01152 or lmir:NCTC12852_02258

19. 6-phosphofructokinase, EC 2.7.1.11
   ATP + 6-O-phosphonato-beta-D-fructofuranose <-> ADP + H+ + 1,6-di-O-phosphonato-beta-D-fructofuranose  (cytosol)
   Genes: lmir:NCTC12852_01478

20. 1,6-Diphosphofructose aldolase, EC 4.1.2.13
   1,6-di-O-phosphonato-beta-D-fructofuranose <-> Glycerone-phosphate + Glyceraldehyde3-phosphate  (cytosol)
   Genes: lmir:NCTC12852_02358

21. Triosephosphate Isomerase, EC 5.3.1.1
   Glyceraldehyde3-phosphate <-> Glycerone-phosphate  (cytosol)
   Genes: iag:Igag_0117 or lmir:NCTC12852_02129

22. 3-phosphoglyceraldehyde dehydrogenase, EC 1.2.1.12, 1.2.1.59
   NAD + Phosphate + Glyceraldehyde3-phosphate <-> NADH + H+ + 1,3-Bisphospho-D-glycerate  (cytosol)
   Genes: lmir:NCTC12852_02379

23. 3-PGK, EC 2.7.2.3
   3-Phosphoglycerate + ATP <-> 1,3-Bisphospho-D-glycerate + ADP  (cytosol)
   Genes: lmir:NCTC12852_02378 or dsd:GD606_04755

24. Enzyme N6-(Dihydrolipoyl)Lysine:Nad+ Oxidoreductase; Dihydrolipoyl Dehydrogenase, EC 1.8.1.4
   Dihydrolipoamide-E + NAD <-> NADH + H+ + Enzyme N6-(lipoyl)lysine  (cytosol)
   Genes: lmir:NCTC12852_01822 or lmir:NCTC12852_01582

25. 2-Phospho-D-glycerate 2,3-phosphomutase, EC 5.4.2.1, 5.4.2.11, 5.4.2.12
   3-Phosphoglycerate <-> 2-Phospho-D-glycerate  (cytosol)
   Genes: lmir:NCTC12852_02580 or lmir:NCTC12852_00279

Genes: lmir:NCTC12852_00606, tbz:BK011_03200, iag:Igag_0117, lmir:NCTC12852_02129, reh:H16_B1699, myv:G155_19095, lmir:NCTC12852_01024, lmir:NCTC12852_02359, rhz:RHPLAN_58260, splb:SFPGR_17730, xsa:SB85_13350, lmir:NCTC12852_00804, lmir:NCTC12852_01252, lmir:NCTC12852_02077, lmir:NCTC12852_02533, salx:SALLE_v1c03860, lmir:NCTC12852_01769, lmir:NCTC12852_01580, lmir:NCTC12852_02133, lmir:NCTC12852_02134, lmir:NCTC12852_00589, lmir:NCTC12852_02378, dsd:GD606_04755, vmo:VMUT_1161, lmir:NCTC12852_00039, lmir:NCTC12852_01581, lmir:NCTC12852_01953, lmir:NCTC12852_01534, lmir:NCTC12852_01822, lmir:NCTC12852_01582, lmir:NCTC12852_01152, lmir:NCTC12852_02258, lmir:NCTC12852_02580, lmir:NCTC12852_00279, lmir:NCTC12852_02358, lmir:NCTC12852_01478, lmir:NCTC12852_02379

Subsystem: Glycolysis / Gluconeogenesis